Pyruvate metabolism in Chloroflexus aurantiacus (strain ATCC 29364 / DSM 637 / Y-400-fl)
Subsystem of Path2Models BMID000000140650, a genome-scale metabolic model of Chloroflexus aurantiacus (strain ATCC 29364 / DSM 637 / Y-400-fl). It holds 44 reactions and 77 genes.
The model assigns no subsystems; reactions are grouped by the KEGG pathway of their KEGG reaction, so a group may be only a fragment of its pathway. Arrows are two-way because the pipeline did not curate directions.

- CoA + acetoacetyl-CoA(4-) <=> 2 acetyl-CoA(4-) in the intracellular. Acetyl-CoA:acetyl-CoA C-acetyltransferase (EC 2.3.1.16, 2.3.1.9), encoded by Chy400_0249 or Chy400_1584 or Chy400_1673.
- dihydrolipoylprotein + acetyl-CoA(4-) <=> CoA + [Dihydrolipoyllysine-residue acetyltransferase] S-acetyldihydrolipoyllysine in the intracellular. acetyl-CoA:enzyme N6-(dihydrolipoyl)lysine S-acetyltransferase (EC 2.3.1.12), encoded by Chy400_1455 or Chy400_2129 or Chy400_0182 or Chy400_1456 or Chy400_1457 or Chy400_2127 or Chy400_2128 or Chy400_3037 or Chy400_3076 or Chy400_3369 or Chy400_3958 or Chy400_3959.
- H(+) + [Dihydrolipoyllysine-residue acetyltransferase] S-acetyldihydrolipoyllysine + Thiamine diphosphate <=> 2-Hydroxyethyl-ThPP + Enzyme N6-(lipoyl)lysine in the intracellular. R03270 (EC 1.2.4.1), encoded by Chy400_1456 or Chy400_1457 or Chy400_2127 or Chy400_2128 or Chy400_3037 or Chy400_3369 or Chy400_3958 or Chy400_3959 or Chy400_0182 or Chy400_1455 or Chy400_2129 or Chy400_3076.
- H(+) + H(+) + pyruvate + Thiamine diphosphate <=> CO(2) + 2-Hydroxyethyl-ThPP in the intracellular. pyruvate:thiamin diphosphate acetaldehydetransferase (decarboxylating) (EC 1.2.4.1, 2.2.1.6, 4.1.1.1), encoded by Chy400_1456 or Chy400_1457 or Chy400_2127 or Chy400_2128 or Chy400_3037 or Chy400_3369 or Chy400_3958 or Chy400_3959 or Chy400_0175 or Chy400_0182 or Chy400_1455 or Chy400_2129 or Chy400_3076 or MetaCyc_GHIY_1475_MONOMER or MetaCyc_GHIY_2152_MONOMER or MetaCyc_GHIY_3418_MONOMER or MetaCyc_GHIY_4012_MONOMER.
- H(+) + oxaloacetate + GTP <=> CO(2) + GDP(2-) + phosphoenolpyruvate in the intracellular. GTP:oxaloacetate carboxy-lyase (adding GTP;phosphoenolpyruvate-forming) (EC 4.1.1.32), encoded by Chy400_2513 or Chy400_3413 or Chy400_4202 or MetaCyc_GHIY_2551_MONOMER.
- H(+) + CO(2) + phosphoenolpyruvate + IDP <=> ITP(3-) + oxaloacetate in the intracellular. ITP:oxaloacetate carboxy-lyase (adding ITP; phosphoenolpyruvate-forming) (EC 4.1.1.32, 4.1.1.49), encoded by Chy400_2513 or Chy400_3413 or Chy400_4202.
- H(+) + NADH(2-) + oxaloacetate <=> NAD(+) + (S)-malate in the intracellular. (S)-malate:NAD+ oxidoreductase (EC 1.1.1.299, 1.1.1.37, 1.1.1.38), encoded by Chy400_0980 or MetaCyc_GHIY_674_MONOMER.
- NAD(+) + (S)-malate <=> NADH(2-) + CO(2) + pyruvate in the intracellular. (S)-malate:NAD+ oxidoreductase (decarboxylating) (EC 1.1.1.38, 1.1.1.39, 1.1.1.40, 4.1.1.3), encoded by Chy400_1751 or MetaCyc_GHIY_990_MONOMER or MetaCyc_GHIY_1771_MONOMER.
- H(+) + oxaloacetate + phosphate <=> CO(2) + H2O + phosphoenolpyruvate in the intracellular. phosphate:oxaloacetate carboxy-lyase (adding phosphate;phosphoenolpyruvate-forming) (EC 4.1.1.31), encoded by Chy400_3413 or Chy400_4202 or Chy400_2513.
- H(+) + oxaloacetate <=> CO(2) + pyruvate in the intracellular. oxaloacetate carboxy-lyase (pyruvate-forming) (EC 1.1.1.38, 1.1.1.40, 4.1.1.-, 4.1.1.3), encoded by Chy400_3298 or Chy400_3694.
- H(+) + CO(2) + reduced ferredoxin + acetyl-CoA(4-) <=> CoA + oxidized ferredoxin + pyruvate in the intracellular. pyruvate:ferredoxin 2-oxidoreductase (CoA-acetylating) (EC 1.2.7.-, 1.2.7.1), encoded by Chy400_2243 or Chy400_0182 or Chy400_1455 or Chy400_1456 or Chy400_1457 or Chy400_2127 or Chy400_2128 or Chy400_2129 or Chy400_3037 or Chy400_3076 or Chy400_3369 or Chy400_3958 or Chy400_3959 or MetaCyc_GHIY_1053_MONOMER.
- H(+) + NADH(2-) + pyruvate <=> (S)-lactate + NAD(+) in the intracellular. (S)-Lactate:NAD+ oxidoreductase (EC 1.1.1.27), encoded by Chy400_1816 or MetaCyc_GHIY_1839_MONOMER.
- 2 H(+) + pyruvate + 2 ferrocytochrome c <=> (S)-lactate + 2 ferricytochrome c in the intracellular. (S)-Lactate:ferricytochrome-c 2-oxidoreductase (EC 1.1.2.3), encoded by Chy400_1816.
- 2 H(+) + pyruvate + 2 ferrocytochrome c <=> 2 ferricytochrome c + (R)-lactate in the intracellular. (R)-Lactate:ferricytochrome-c 2-oxidoreductase (EC 1.1.2.4), encoded by Chy400_2300.
- H(+) + (R)-lactate + glutathione <=> (R)-S-lactoylglutathionate(1-) + H2O in the intracellular. (R)-S-Lactoylglutathione hydrolase (EC 3.1.2.6), encoded by Chy400_4213.
- H2O + NAD(+) + (R)-lactaldehyde <=> 2 H(+) + NADH(2-) + (R)-lactate in the intracellular. (R)-Lactaldehyde:NAD+ 2-oxidoreductase (EC 1.2.1.21, 1.2.1.23), no gene assigned.
- H(+) + NADH(2-) + pyruvate <=> (R)-lactate + NAD(+) in the intracellular. (R)-Lactate:NAD+ oxidoreductase (EC 1.1.1.28), encoded by MetaCyc_GHIY_303_MONOMER.
- H2O + acetaldehyde + NAD(+) <=> 2 H(+) + NADH(2-) + acetate in the intracellular. Acetaldehyde:NAD+ oxidoreductase (EC 1.17.1.4, 1.2.1.18, 1.2.1.19, 1.2.1.21, 1.2.1.22, 1.2.1.24, 1.2.1.28, 1.2.1.3, 1.2.1.31, 1.2.1.32, 1.2.1.36, 1.2.1.39, 1.2.1.41, 1.2.1.46, 1.2.1.47, 1.2.1.48, 1.2.1.5, 1.2.1.69, 1.2.1.8, 1.5.1.12), encoded by Chy400_1913 or MetaCyc_GHIY_635_MONOMER or MetaCyc_GHIY_1491_MONOMER or MetaCyc_GHIY_1497_MONOMER or MetaCyc_GHIY_1936_MONOMER or MetaCyc_GHIY_3647_MONOMER.
- H(+) + acetate + ATP <=> diphosphate(3-) + acetyl AMP in the intracellular. ATP:acetate adenylyltransferase (EC 6.2.1.1), encoded by Chy400_0003.
- H(+) + AMP + acetyl-CoA(4-) <=> CoA + acetyl AMP in the intracellular. acetyl adenylate:CoA acetyltransferase (EC 6.2.1.1), encoded by Chy400_0003.
- pyruvate + ATP + phosphate <=> H(+) + diphosphate(3-) + AMP + phosphoenolpyruvate in the intracellular. ATP:pyruvate,phosphate phosphotransferase (EC 2.7.9.1), encoded by Chy400_3208 or MetaCyc_GHIY_3256_MONOMER.
- pyruvate + ATP <=> H(+) + ADP + phosphoenolpyruvate in the intracellular. ATP:pyruvate 2-O-phosphotransferase (EC 2.7.1.40), encoded by Chy400_3375 or Chy400_0752 or MetaCyc_GHIY_3424_MONOMER.
- pyruvate + ribonucleoside triphosphate <=> ribonucleoside diphosphate + phosphoenolpyruvate in the intracellular. NTP:pyruvate O2-phosphotransferase (EC 2.7.1.40), encoded by Chy400_3375.
- CO(2) + ADP + phosphoenolpyruvate <=> ATP + oxaloacetate in the intracellular. ATP:oxaloacetate carboxy-lyase (transphosphorylating;phosphoenolpyruvate-forming) (EC 4.1.1.49), encoded by Chy400_2513 or Chy400_3413 or Chy400_4202.
- pyruvate + (S)-malate <=> (S)-lactate + oxaloacetate in the intracellular. (S)-Lactate:oxaloacetate oxidoreductase (EC 1.1.99.7), encoded by Chy400_1816.
- H2O + (S)-lactaldehyde + NAD(+) <=> 2 H(+) + NADH(2-) + (S)-lactate in the intracellular. (S)-lactaldehyde:NAD+ oxidoreductase (EC 1.2.1.-, 1.2.1.21, 1.2.1.22), no gene assigned.
- H(+) + NADH(2-) + Enzyme N6-(lipoyl)lysine <=> dihydrolipoylprotein + NAD(+) in the intracellular. enzyme N6-(dihydrolipoyl)lysine:NAD+ oxidoreductase (EC 1.8.1.4), encoded by Chy400_0182 or Chy400_3076 or Chy400_0264 or Chy400_0265 or Chy400_1038 or Chy400_1039 or Chy400_1832 or Chy400_4018 or Chy400_4019 or Chy400_1833 or Chy400_1834 or Chy400_1455 or Chy400_1456 or Chy400_1457 or Chy400_2127 or Chy400_2128 or Chy400_2129 or Chy400_3037 or Chy400_3369 or Chy400_3958 or Chy400_3959.
- H(+) + NADH(2-) + acetyl-CoA(4-) <=> CoA + acetaldehyde + NAD(+) in the intracellular. acetaldehyde:NAD+ oxidoreductase (CoA-acetylating) (EC 1.2.1.10), encoded by Chy400_1472 or MetaCyc_GHIY_635_MONOMER or MetaCyc_GHIY_1491_MONOMER or MetaCyc_GHIY_1497_MONOMER or MetaCyc_GHIY_1936_MONOMER or MetaCyc_GHIY_3647_MONOMER.
- H2O + NADP(+) + acetaldehyde <=> 2 H(+) + acetate + NADPH in the intracellular. Acetaldehyde:NADP+ oxidoreductase (EC 1.2.1.3, 1.2.1.4, 1.2.1.5), encoded by Chy400_1913 or MetaCyc_GHIY_1491_MONOMER.
- H2O + acetyl phosphate(2-) <=> H(+) + acetate + phosphate in the intracellular. Acetyl phosphate phosphohydrolase (EC 3.6.1.7), encoded by Chy400_3874.
- CoA + acetate + ATP <=> acetyl-CoA(4-) + ADP + phosphate in the intracellular. Acetate:CoA ligase (ADP-forming) (EC 6.2.1.13), encoded by Chy400_0003 or MetaCyc_GHIY_4294_MONOMER.
- H2O + acetyl-CoA(4-) + 3-methyl-2-oxobutanoate <=> H(+) + CoA + (2S)-2-isopropylmalate(2-) in the intracellular. acetyl-CoA:3-methyl-2-oxobutanoate C-acetyltransferase (thioester-hydrolysing, carboxymethyl-forming) (EC 2.3.3.13, 4.1.3.12), encoded by Chy400_0178 or MetaCyc_GHIY_179_MONOMER.
- H2O + 2-oxoglutarate + acetyl-CoA(4-) <=> H(+) + (2R)-homocitrate + CoA in the intracellular. acetyl-CoA:2-oxoglutarate C-acetyltransferase (thioester-hydrolysing, carboxymethyl forming) (EC 2.3.3.14, 4.1.3.21), encoded by Chy400_0353.
- H2O + acetyl-CoA(4-) + glyoxylate <=> H(+) + CoA + (S)-malate in the intracellular. acetyl-CoA:glyoxylate C-acetyltransferase (thioester-hydrolysing, carboxymethyl-forming) (EC 2.3.3.9, 4.1.3.2), encoded by Chy400_3214 or MetaCyc_GHIY_3262_MONOMER.
- H(+) + oxaloacetate + NADPH <=> NADP(+) + (S)-malate in the intracellular. (S)-malate:NADP+ oxidoreductase (EC 1.1.1.299, 1.1.1.82), encoded by Chy400_0980 or MetaCyc_GHIY_990_MONOMER.
- H2O + fumarate(2-) <=> (S)-malate in the intracellular. (S)-malate hydro-lyase (fumarate-forming) (EC 4.2.1.2), encoded by MetaCyc_GHIY_1586_MONOMER.
- CO(2) + pyruvate + NADPH <=> NADP(+) + (S)-malate in the intracellular. (S)-Malate:NADP+ oxidoreductase(oxaloacetate-decarboxylating) (EC 1.1.1.38, 1.1.1.39, 1.1.1.40, 4.1.1.3), encoded by MetaCyc_GHIY_990_MONOMER.
- H(+) + malonyl-CoA(5-) + ADP + phosphate <=> acetyl-CoA(4-) + ATP + bicarbonate in the intracellular. Acetyl-CoA:carbon-dioxide ligase (ADP-forming) (EC 6.4.1.2), encoded by Chy400_1786 or Chy400_1787 or Chy400_3682 or Chy400_4036 or Chy400_1502.
- pyruvate + ATP + bicarbonate <=> H(+) + oxaloacetate + ADP + phosphate in the intracellular. Pyruvate:carbon-dioxide ligase (ADP-forming) (EC 6.4.1.1), encoded by Chy400_3298 or Chy400_3694.
- CoA + pyruvate <=> acetyl-CoA(4-) + formate in the intracellular. Acetyl-CoA:formate C-acetyltransferase (EC 1.97.1.4, 2.3.1.54), encoded by Chy400_0182 or Chy400_1455 or Chy400_1456 or Chy400_1457 or Chy400_2127 or Chy400_2128 or Chy400_2129 or Chy400_3037 or Chy400_3076 or Chy400_3369 or Chy400_3958 or Chy400_3959.
- CoA + acetyl phosphate(2-) <=> acetyl-CoA(4-) + phosphate in the intracellular. acetyl-CoA:phosphate acetyltransferase (EC 2.3.1.8), encoded by MetaCyc_GHIY_4093_MONOMER.
- acetyl phosphate(2-) + ADP <=> acetate + ATP in the intracellular. ATP:acetate phosphotransferase (EC 2.7.2.1, 2.7.2.15), no gene assigned.
- H2O + pyruvate + ATP <=> 2 H(+) + AMP + phosphoenolpyruvate + phosphate in the intracellular. ATP:pyruvate,water phosphotransferase (EC 2.7.9.2), encoded by Chy400_3375.
- succinate(2-) + Ubiquinone <=> Ubiquinol + fumarate(2-) in the intracellular. Succinate:ubiquinone oxidoreductase (EC 1.3.5.1), encoded by Chy400_2031 or Chy400_2032 or Chy400_2033.